One subsystem of Path2Models BMID000000141182, a genome-scale metabolic model of Sphaerochaeta pleomorpha (strain ATCC BAA-1885 / DSM 22778 / Grapes): 1 reaction and 2 genes.
The model assigns no subsystems; reactions are grouped by the KEGG pathway of their KEGG reaction, so a group may be only a fragment of its pathway. Arrows are two-way because the pipeline did not curate directions.

1. L-tyrosine:2-oxoglutarate aminotransferase, EC 2.6.1.1, 2.6.1.5, 2.6.1.57, 2.6.1.9
   2-oxoglutarate + L-tyrosine zwitterion <-> 3-(4-hydroxyphenyl)pyruvate + L-glutamate  (intracellular)
   Genes: SpiGrapes_2923 or SpiGrapes_1302

Subsystem: Novobiocin biosynthesis